One subsystem of AalgeraePRA109 (maureencarey/paradigm), a genome-scale metabolic model of an organism or community that the file does not name: 3 reactions and 1 gene.
The model file names no subsystems; reactions are grouped by the subsystem or pathway that their identifiers have in BiGG, VMH, KEGG or MetaCyc, so a group may be only a fragment of its pathway.

1. Dihydrofolate:NAD+ oxidoreductase, EC 1.5.1.3
   Folate + H+ + Nicotinamide adenine dinucleotide - reduced => 7,8-Dihydrofolate + Nicotinamide adenine dinucleotide  (cytosol)
   Genes: H311_00143-t26_1-p1

2. 5,6,7,8-Tetrahydrofolate:NAD+ oxidoreductase, EC 1.5.1.3
   Folate + 2 H+ + 2 Nicotinamide adenine dinucleotide - reduced => 2 Nicotinamide adenine dinucleotide + 5,6,7,8-Tetrahydrofolate  (cytosol)
   Genes: H311_00143-t26_1-p1

3. 5,6,7,8-Tetrahydrofolate:NADP+ oxidoreductase, EC 1.5.1.3
   Folate + 2 H+ + 2 Nicotinamide adenine dinucleotide phosphate - reduced => 2 Nicotinamide adenine dinucleotide phosphate + 5,6,7,8-Tetrahydrofolate  (cytosol)
   Genes: H311_00143-t26_1-p1

Subsystem: Folate biosynthesis